A KEGG organism pathway
Organism: Aminipila terrae (Prokaryotes > Bacteria > Clostridia > Aminipila)
Genes are placed on KEGG's reference pathway by orthology. The organism may not use every step.

Reaction sequence 1:
1. IMP => Xanthosine 5'-phosphate. IMP + NAD+ + H2O <=> Xanthosine 5'-phosphate + NADH + H+ (R01130, EC 1.1.1.205). Catalysed by IMP dehydrogenase: Ami3637_09910.
2. Xanthosine 5'-phosphate => GMP. ATP + Xanthosine 5'-phosphate + Ammonia <=> AMP + Diphosphate + GMP (R01230, EC 6.3.5.2). Catalysed by GMP synthase (glutamine-hydrolysing): guaA (Ami3637_09915). Alternatively: ATP + Xanthosine 5'-phosphate + L-Glutamine + H2O <=> AMP + Diphosphate + GMP + L-Glutamate (R01231, EC 6.3.5.2). Catalysed by GMP synthase (glutamine-hydrolysing): guaA.
3. GMP <=> GDP. ATP + GMP <=> ADP + GDP (R00332, EC 2.7.4.8). Catalysed by guanylate kinase: Ami3637_13275.
4. GDP <=> GTP. ATP + GDP <=> ADP + GTP (R00330, EC 2.7.4.6). Catalysed by nucleoside-diphosphate kinase: Ami3637_04080.

Reaction sequence 2:
1. UMP <=> UDP. ATP + UMP <=> ADP + UDP (R00158, EC 2.7.4.22). Catalysed by uridylate kinase: Ami3637_13310.
2. UDP <=> UTP. ATP + UDP <=> ADP + UTP (R00156, EC 2.7.4.6). Catalysed by nucleoside-diphosphate kinase: Ami3637_04080.
3. UTP => CTP. ATP + UTP + Ammonia <=> ADP + Orthophosphate + CTP (R00571, EC 6.3.4.2). Catalysed by CTP synthase: Ami3637_11785. Alternatively: ATP + UTP + L-Glutamine + H2O <=> ADP + Orthophosphate + CTP + L-Glutamate (R00573, EC 6.3.4.2). Catalysed by CTP synthase: Ami3637_11785.
4. CTP <=> CDP. ATP + CDP <=> ADP + CTP (R00570, EC 2.7.4.6). Catalysed by nucleoside-diphosphate kinase: Ami3637_04080.

Reaction sequence 3:
1. ADP => dADP. dADP + Thioredoxin disulfide + H2O <=> Thioredoxin + ADP (R02017, EC 1.17.4.1). Catalysed by ribonucleoside-diphosphate reductase alpha chain: Ami3637_06060.
2. dADP <=> dATP. ATP + dADP <=> ADP + dATP (R01137, EC 2.7.4.6). Catalysed by nucleoside-diphosphate kinase: Ami3637_04080.
3. New starting compound: GDP => dGDP. dGDP + Thioredoxin disulfide + H2O <=> GDP + Thioredoxin (R02019, EC 1.17.4.1). Catalysed by ribonucleoside-diphosphate reductase alpha chain: Ami3637_06060.
4. dGDP <=> dGTP. ATP + dGDP <=> ADP + dGTP (R01857, EC 2.7.4.6). Catalysed by nucleoside-diphosphate kinase: Ami3637_04080.
5. New starting compound: CDP => dCDP. dCDP + Thioredoxin disulfide + H2O <=> Thioredoxin + CDP (R02024, EC 1.17.4.1). Catalysed by ribonucleoside-diphosphate reductase alpha chain: Ami3637_06060.
6. dCDP <=> dCTP. ATP + dCDP <=> ADP + dCTP (R02326, EC 2.7.4.6). Catalysed by nucleoside-diphosphate kinase: Ami3637_04080.
7. New starting compound: UDP <=> dUDP. dUDP + Thioredoxin disulfide + H2O <=> Thioredoxin + UDP (R02018, EC 1.17.4.1). Catalysed by ribonucleoside-diphosphate reductase alpha chain: Ami3637_06060.
8. dUDP <=> dUTP. ATP + dUDP <=> ADP + dUTP (R02331, EC 2.7.4.6). Catalysed by nucleoside-diphosphate kinase: Ami3637_04080.

Reaction sequence 4 (genes listed for only part of it):
1. UDP <=> dUDP. Reaction R02018 (Ami3637_06060), as in step 7 of reaction sequence 3.
2. dUDP <=> dUTP. Reaction R02331 (Ami3637_04080), as in step 8 of reaction sequence 3.
3. dUTP => dUMP. Reaction R02100. No gene is listed for this step.
4. dUMP => dTMP. dUMP + 5,10-Methylenetetrahydrofolate <=> Dihydrofolate + dTMP (R02101, EC 2.1.1.45). Catalysed by thymidylate synthase: thyA (Ami3637_10670).
5. dTMP => dTDP. ATP + dTMP <=> ADP + dTDP (R02094, EC 2.7.4.9). Catalysed by dTMP kinase: Ami3637_11985.
6. dTDP <=> dTTP. ATP + dTDP <=> ADP + dTTP (R02093, EC 2.7.4.6). Catalysed by nucleoside-diphosphate kinase: Ami3637_04080.

Reaction sequence 5 (genes listed for only part of it):
1. AMP => IMP. Reaction R00181. No gene is listed for this step.
2. IMP => Inosine. IMP + H2O <=> Inosine + Orthophosphate (R01126, EC 3.1.3.5). Catalysed by 5'/3'-nucleotidase: surE (Ami3637_08490).
3. From the substrate of step 1: AMP => Adenosine. AMP + H2O <=> Adenosine + Orthophosphate (R00183, EC 3.1.3.5). Catalysed by 5'/3'-nucleotidase: surE.
4. Adenosine => Inosine. Adenosine + H2O <=> Inosine + Ammonia (R01560, EC 3.5.4.4). Catalysed by purine-nucleoside/S-methyl-5'-thioadenosine phosphorylase / adenosine deaminase: pgeF (Ami3637_11585).
5. Inosine <=> Hypoxanthine. Inosine + Orthophosphate <=> Hypoxanthine + alpha-D-Ribose 1-phosphate (R01863, EC 2.4.2.1). Catalysed by purine-nucleoside phosphorylase: deoD (Ami3637_14395); purine-nucleoside/S-methyl-5'-thioadenosine phosphorylase / adenosine deaminase: pgeF.
6. Hypoxanthine => Xanthine. Reaction R01768 or R01769. No gene is listed for this step.
7. Xanthine => Urate. Reaction R02103 or R02107. No gene is listed for this step.

Reaction sequence 6 (genes listed for only part of it):
1. IMP => N6-(1,2-Dicarboxyethyl)-AMP. Reaction R01135. No gene is listed for this step.
2. N6-(1,2-Dicarboxyethyl)-AMP => AMP. N6-(1,2-Dicarboxyethyl)-AMP <=> Fumarate + AMP (R01083, EC 4.3.2.2). Catalysed by adenylosuccinate lyase: Ami3637_06795.
3. AMP <=> ADP. ATP + AMP <=> 2 ADP (R00127, EC 2.7.4.3). Catalysed by adenylate kinase: Ami3637_05325.
4. ADP <=> ATP. ATP + NDP <=> ADP + Nucleoside triphosphate (R00331, EC 2.7.4.6). Catalysed by nucleoside-diphosphate kinase: Ami3637_04080.

Reaction sequence 7 (genes listed for only part of it):
1. GMP => Guanosine. GMP + H2O <=> Guanosine + Orthophosphate (R01227, EC 3.1.3.5). Catalysed by 5'/3'-nucleotidase: surE.
2. Guanosine <=> Guanine. Guanosine + Orthophosphate <=> Guanine + alpha-D-Ribose 1-phosphate (R02147, EC 2.4.2.1). Catalysed by purine-nucleoside phosphorylase: deoD; purine-nucleoside/S-methyl-5'-thioadenosine phosphorylase / adenosine deaminase: pgeF.
3. Guanine => Xanthine. Reaction R01676. No gene is listed for this step.
4. Xanthine => Urate. Reaction R02103 or R02107. No gene is listed for this step.

Further reactions:
* Adenine => Hypoxanthine. Adenine + H2O <=> Hypoxanthine + Ammonia (R01244, EC 3.5.4.2). Catalysed by adenine deaminase: ade (Ami3637_00080), Ami3637_00085.
* Hypoxanthine => IMP. IMP + Diphosphate <=> Hypoxanthine + 5-Phospho-alpha-D-ribose 1-diphosphate (R01132, EC 2.4.2.8). Catalysed by hypoxanthine phosphoribosyltransferase: hpt (Ami3637_05045).
* dGTP => Deoxyguanosine. dGTP + H2O <=> Deoxyguanosine + Triphosphate (R01856, EC 3.1.5.1). Catalysed by dGTPase: Ami3637_15865.
* dGMP => Deoxyguanosine. dGMP + H2O <=> Deoxyguanosine + Orthophosphate (R01968, EC 3.1.3.5). Catalysed by 5'/3'-nucleotidase: surE.
* Deoxyguanosine <=> Guanine. Deoxyguanosine + Orthophosphate <=> Guanine + 2-Deoxy-D-ribose 1-phosphate (R01969, EC 2.4.2.1). Catalysed by purine-nucleoside phosphorylase: deoD.
* Guanine => GMP. GMP + Diphosphate <=> Guanine + 5-Phospho-alpha-D-ribose 1-diphosphate (R01229, EC 2.4.2.22, 2.4.2.8). Catalysed by hypoxanthine phosphoribosyltransferase: hpt; xanthine phosphoribosyltransferase: Ami3637_05500.
* dGMP <=> dGDP. ATP + dGMP <=> ADP + dGDP (R02090, EC 2.7.4.8). Catalysed by guanylate kinase: Ami3637_13275.
* Uracil => UMP. UMP + Diphosphate <=> Uracil + 5-Phospho-alpha-D-ribose 1-diphosphate (R00966, EC 2.4.2.9). Catalysed by uracil phosphoribosyltransferase: Ami3637_06130.
* UMP => Uridine. UMP + H2O <=> Uridine + Orthophosphate (R00963, EC 3.1.3.5). Catalysed by 5'/3'-nucleotidase: surE.
* Uridine => UMP. ATP + Uridine <=> ADP + UMP (R00964, EC 2.7.1.48). Catalysed by uridine kinase: Ami3637_07250.
* Uridine => UMP. GTP + Uridine <=> GDP + UMP (R00968, EC 2.7.1.48). Catalysed by uridine kinase: Ami3637_07250.
* Uridine <=> Uracil. Uridine + Orthophosphate <=> Uracil + alpha-D-Ribose 1-phosphate (R01876, EC 2.4.2.2). Catalysed by pyrimidine-nucleoside phosphorylase: Ami3637_14145.
* CMP => Cytidine. CMP + H2O <=> Cytidine + Orthophosphate (R00511, EC 3.1.3.5). Catalysed by 5'/3'-nucleotidase: surE.
* Cytidine => CMP. ATP + Cytidine <=> ADP + CMP (R00513, EC 2.7.1.48). Catalysed by uridine kinase: Ami3637_07250.
* CMP <=> CDP. ATP + CMP <=> ADP + CDP (R00512, EC 2.7.4.25). Catalysed by CMP/dCMP kinase: Ami3637_13780.
* Cytidine => CMP. GTP + Cytidine <=> GDP + CMP (R00517, EC 2.7.1.48). Catalysed by uridine kinase: Ami3637_07250.
* Cytidine => Uridine. Cytidine + H2O <=> Uridine + Ammonia (R01878, EC 3.5.4.5). Catalysed by cytidine deaminase: cdd (Ami3637_00580).
* Cytidine <=> Cytosine. Cytidine + Orthophosphate <=> Cytosine + alpha-D-Ribose 1-phosphate (R02296, EC 2.4.2.2). Catalysed by pyrimidine-nucleoside phosphorylase: Ami3637_14145.
* dCMP => dUMP. dCMP + H2O <=> dUMP + Ammonia (R01663, EC 3.5.4.12). Catalysed by dCMP deaminase: Ami3637_08580.
* dUMP => dUDP. ATP + dUMP <=> ADP + dUDP (R02098, EC 2.7.4.9). Catalysed by dTMP kinase: Ami3637_11985.
* dUMP => Deoxyuridine. dUMP + H2O <=> Deoxyuridine + Orthophosphate (R02102, EC 3.1.3.5). Catalysed by 5'/3'-nucleotidase: surE.
* Deoxyuridine => dUMP. ATP + Deoxyuridine <=> ADP + dUMP (R02099, EC 2.7.1.21). Catalysed by thymidine kinase: Ami3637_12990.
* dCMP => Deoxycytidine. dCMP + H2O <=> Deoxycytidine + Orthophosphate (R01664, EC 3.1.3.5). Catalysed by 5'/3'-nucleotidase: surE.
* dCMP <=> dCDP. ATP + dCMP <=> ADP + dCDP (R01665, EC 2.7.4.25). Catalysed by CMP/dCMP kinase: Ami3637_13780.
* Deoxycytidine => Deoxyuridine. Deoxycytidine + H2O <=> Deoxyuridine + Ammonia (R02485, EC 3.5.4.5). Catalysed by cytidine deaminase: cdd.
* dTMP => Thymidine. dTMP + H2O <=> Thymidine + Orthophosphate (R01569, EC 3.1.3.5). Catalysed by 5'/3'-nucleotidase: surE.
* Thymidine => dTMP. ATP + Thymidine <=> ADP + dTMP (R01567, EC 2.7.1.21). Catalysed by thymidine kinase: Ami3637_12990.
* Thymidine <=> Thymine. Thymidine + Orthophosphate <=> Thymine + 2-Deoxy-D-ribose 1-phosphate (R01570, EC 2.4.2.2). Catalysed by pyrimidine-nucleoside phosphorylase: Ami3637_14145.
* dTTP => dTMP. dTTP + H2O <=> dTMP + Diphosphate (R11323, EC 3.6.1.9, 3.6.1.-). Catalysed by nucleoside triphosphate diphosphatase: mazG (Ami3637_02210); nucleoside triphosphate pyrophosphatase: maf (Ami3637_13975).
* Adenosine <=> Adenine. Adenosine + Orthophosphate <=> Adenine + alpha-D-Ribose 1-phosphate (R01561, EC 2.4.2.1). Catalysed by purine-nucleoside phosphorylase: deoD; purine-nucleoside/S-methyl-5'-thioadenosine phosphorylase / adenosine deaminase: pgeF.
* Xanthine => Xanthosine 5'-phosphate. Xanthosine 5'-phosphate + Diphosphate <=> Xanthine + 5-Phospho-alpha-D-ribose 1-diphosphate (R02142, EC 2.4.2.22, 2.4.2.8). Catalysed by hypoxanthine phosphoribosyltransferase: hpt; xanthine phosphoribosyltransferase: Ami3637_05500.
* Xanthosine 5'-phosphate => Xanthosine. Xanthosine 5'-phosphate + H2O <=> Xanthosine + Orthophosphate (R02719, EC 3.1.3.5). Catalysed by 5'/3'-nucleotidase: surE.
* Xanthosine <=> Xanthine. Xanthosine + Orthophosphate <=> Xanthine + alpha-D-Ribose 1-phosphate (R02297, EC 2.4.2.1). Catalysed by purine-nucleoside phosphorylase: deoD.
* ATP => AMP. ATP + H2O <=> AMP + Diphosphate (R00087, EC 3.6.1.9). Catalysed by nucleoside triphosphate diphosphatase: mazG.
* ATP => dATP. ATP + Formate <=> dATP + CO2 + H2O (R11634, EC 1.1.98.6). Catalysed by ribonucleoside-triphosphate reductase (formate): Ami3637_16845.
* GTP => GMP. GTP + H2O <=> GMP + Diphosphate (R00426, EC 3.6.1.9). Catalysed by nucleoside triphosphate diphosphatase: mazG.
* GTP => dGTP. GTP + Formate <=> dGTP + CO2 + H2O (R11633, EC 1.1.98.6). Catalysed by ribonucleoside-triphosphate reductase (formate): Ami3637_16845.
* UTP => UMP. UTP + H2O <=> UMP + Diphosphate (R00662, EC 3.6.1.9, 3.6.1.-). Catalysed by nucleoside triphosphate diphosphatase: mazG; nucleoside triphosphate pyrophosphatase: maf.
* UTP => dUTP. UTP + Formate <=> dUTP + CO2 + H2O (R11635, EC 1.1.98.6). Catalysed by ribonucleoside-triphosphate reductase (formate): Ami3637_16845.
* CTP => CMP. CTP + H2O <=> CMP + Diphosphate (R00515, EC 3.6.1.9, 3.6.1.-). Catalysed by nucleoside triphosphate diphosphatase: mazG; nucleoside triphosphate pyrophosphatase: maf.
* CTP => dCTP. CTP + Formate <=> dCTP + CO2 + H2O (R11636, EC 1.1.98.6). Catalysed by ribonucleoside-triphosphate reductase (formate): Ami3637_16845.
* XTP => Xanthosine 5'-phosphate. XTP + H2O <=> Xanthosine 5'-phosphate + Diphosphate (R02720, EC 3.6.1.66). Catalysed by XTP/dITP diphosphohydrolase: Ami3637_05900.
* dIDP <=> dITP. ATP + dIDP <=> ADP + dITP (R03530, EC 2.7.4.6). Catalysed by nucleoside-diphosphate kinase: Ami3637_04080.
* dITP => 2'-Deoxyinosine 5'-phosphate. dITP + H2O <=> 2'-Deoxyinosine 5'-phosphate + Diphosphate (R03531, EC 3.6.1.66). Catalysed by XTP/dITP diphosphohydrolase: Ami3637_05900.
* 2'-Deoxyinosine 5'-phosphate => Deoxyinosine. 2'-Deoxyinosine 5'-phosphate + H2O <=> Deoxyinosine + Orthophosphate (R12958, EC 3.1.3.5). Catalysed by 5'/3'-nucleotidase: surE.
* Deoxyinosine <=> Hypoxanthine. Deoxyinosine + Orthophosphate <=> Hypoxanthine + 2-Deoxy-D-ribose 1-phosphate (R02748, EC 2.4.2.1). Catalysed by purine-nucleoside phosphorylase: deoD.
* IDP <=> ITP. ATP + IDP <=> ADP + ITP (R00722, EC 2.7.4.6). Catalysed by nucleoside-diphosphate kinase: Ami3637_04080.
* dAMP <=> dADP. ATP + dAMP <=> ADP + dADP (R01547, EC 2.7.4.3). Catalysed by adenylate kinase: Ami3637_05325.
* dAMP => Deoxyadenosine. dAMP + H2O <=> Deoxyadenosine + Orthophosphate (R02088, EC 3.1.3.5). Catalysed by 5'/3'-nucleotidase: surE.
* Deoxyadenosine <=> Adenine. Deoxyadenosine + Orthophosphate <=> Adenine + 2-Deoxy-D-ribose 1-phosphate (R02557, EC 2.4.2.1). Catalysed by purine-nucleoside phosphorylase: deoD.

The pathway described above: Nucleotide metabolism - Aminipila terrae
KEGG pathway amic01232
Class: Pathway map

Modules complete in this genome:
* Guanine ribonucleotide biosynthesis, IMP => GDP,GTP (M00050)
* Pyrimidine ribonucleotide biosynthesis, UMP => UDP/UTP,CDP/CTP (M00052)
